EMBL GEMs Merdibacter massiliensis Marseille P3254: Butanoate metabolism
Organism: Merdibacter massiliensis Marseille P3254
3 reactions and 1 gene.
The model file names no subsystems; reactions are grouped by the subsystem or pathway that their identifiers have in BiGG, VMH, KEGG or MetaCyc, so a group may be only a fragment of its pathway.

reaction | equation | compartment | EC | gene rule | PMID
Butyrate kinase | ATP + Butyrate (n-C4:0) -> ADP + Butanoyl phosphate | cytosol | 2.7.2.7 | - | -
Phosphate butyryltransferase | Butanoyl-CoA + Phosphate <-> Coenzyme A + Butanoyl phosphate | cytosol | 2.3.1.19 | WP_075876798.1 | -
HCO3 equilibration reaction | CO2 + H2O <-> H+ + Bicarbonate | cytosol | 4.2.1.1 | none (spontaneous) | -